Nucleotide metabolism - Mycobacterium stomatepiae
KEGG pathway msto01232
Organism: Mycobacterium stomatepiae (Prokaryotes > Bacteria > Actinomycetota > Mycobacterium)
Genes are placed on KEGG's reference pathway by orthology. The organism may not use every step.
Class: Pathway map

Deoxyribonucleotide biosynthesis, ADP/GDP/CDP/UDP => dATP/dGTP/dCTP/dUTP (module M00053, complete in this genome)
1) ADP => dADP. dADP + Thioredoxin disulfide + H2O <=> Thioredoxin + ADP (R02017, EC 1.17.4.1). Catalysed by ribonucleoside-diphosphate reductase alpha chain: nrdE (MSTO_19780); ribonucleoside-diphosphate reductase beta chain: nrdF2 (MSTO_19590), MSTO_34650, nrdB (MSTO_34720).
2) dADP <=> dATP. ATP + dADP <=> ADP + dATP (R01137, EC 2.7.4.6). Catalysed by nucleoside-diphosphate kinase: ndkA (MSTO_56540).
3) New starting compound: GDP => dGDP. dGDP + Thioredoxin disulfide + H2O <=> GDP + Thioredoxin (R02019, EC 1.17.4.1). Catalysed by ribonucleoside-diphosphate reductase alpha chain: nrdE; ribonucleoside-diphosphate reductase beta chain: nrdF2, MSTO_34650, nrdB.
4) dGDP <=> dGTP. ATP + dGDP <=> ADP + dGTP (R01857, EC 2.7.4.6). Catalysed by nucleoside-diphosphate kinase: ndkA.
5) New starting compound: CDP => dCDP. dCDP + Thioredoxin disulfide + H2O <=> Thioredoxin + CDP (R02024, EC 1.17.4.1). Catalysed by ribonucleoside-diphosphate reductase alpha chain: nrdE; ribonucleoside-diphosphate reductase beta chain: nrdF2, MSTO_34650, nrdB.
6) dCDP <=> dCTP. ATP + dCDP <=> ADP + dCTP (R02326, EC 2.7.4.6). Catalysed by nucleoside-diphosphate kinase: ndkA.
7) New starting compound: UDP <=> dUDP. dUDP + Thioredoxin disulfide + H2O <=> Thioredoxin + UDP (R02018, EC 1.17.4.1). Catalysed by ribonucleoside-diphosphate reductase alpha chain: nrdE; ribonucleoside-diphosphate reductase beta chain: nrdF2, MSTO_34650, nrdB.
8) dUDP <=> dUTP. ATP + dUDP <=> ADP + dUTP (R02331, EC 2.7.4.6). Catalysed by nucleoside-diphosphate kinase: ndkA.

Pyrimidine deoxyribonucleotide biosynthesis, UDP => dTTP (module M00938, complete in this genome)
1) UDP <=> dUDP. Reaction R02018 (nrdE, nrdF2, MSTO_34650, nrdB), as in step 7 of module M00053.
2) dUDP <=> dUTP. Reaction R02331 (ndkA), as in step 8 of module M00053.
3) dUTP => dUMP. dUTP + H2O <=> dUMP + Diphosphate (R02100, EC 3.6.1.23). Catalysed by dUTP diphosphatase: dut (MSTO_15670).
4) dUMP => dTMP. dUMP + 5,10-Methylenetetrahydrofolate <=> Dihydrofolate + dTMP (R02101, EC 2.1.1.45). Catalysed by thymidylate synthase: thyA (MSTO_16300). Alternatively: 5,10-Methylenetetrahydrofolate + dUMP + NADPH + H+ <=> Tetrahydrofolate + dTMP + NADP+ (R06613, EC 2.1.1.148). Catalysed by thymidylate synthase (FAD): thyX (MSTO_16240).
5) dTMP => dTDP. ATP + dTMP <=> ADP + dTDP (R02094, EC 2.7.4.9). Catalysed by dTMP kinase: tmk (MSTO_25640).
6) dTDP <=> dTTP. ATP + dTDP <=> ADP + dTTP (R02093, EC 2.7.4.6). Catalysed by nucleoside-diphosphate kinase: ndkA.

Guanine ribonucleotide biosynthesis, IMP => GDP,GTP (module M00050, complete in this genome)
1) IMP => Xanthosine 5'-phosphate. IMP + NAD+ + H2O <=> Xanthosine 5'-phosphate + NADH + H+ (R01130, EC 1.1.1.205). Catalysed by IMP dehydrogenase: MSTO_27450, guaB (MSTO_27460).
2) Xanthosine 5'-phosphate => GMP. ATP + Xanthosine 5'-phosphate + Ammonia <=> AMP + Diphosphate + GMP (R01230, EC 6.3.5.2). Catalysed by GMP synthase (glutamine-hydrolysing): guaA (MSTO_27320). Alternatively: ATP + Xanthosine 5'-phosphate + L-Glutamine + H2O <=> AMP + Diphosphate + GMP + L-Glutamate (R01231, EC 6.3.5.2). Catalysed by GMP synthase (glutamine-hydrolysing): guaA.
3) GMP <=> GDP. ATP + GMP <=> ADP + GDP (R00332, EC 2.7.4.8). Catalysed by guanylate kinase: gmk (MSTO_13100).
4) GDP <=> GTP. ATP + GDP <=> ADP + GTP (R00330, EC 2.7.4.6). Catalysed by nucleoside-diphosphate kinase: ndkA.

Pyrimidine ribonucleotide biosynthesis, UMP => UDP/UTP,CDP/CTP (module M00052, complete in this genome)
1) UMP <=> UDP. ATP + UMP <=> ADP + UDP (R00158, EC 2.7.4.22). Catalysed by uridylate kinase: pyrH (MSTO_17620).
2) UDP <=> UTP. ATP + UDP <=> ADP + UTP (R00156, EC 2.7.4.6). Catalysed by nucleoside-diphosphate kinase: ndkA.
3) UTP => CTP. ATP + UTP + Ammonia <=> ADP + Orthophosphate + CTP (R00571, EC 6.3.4.2). Catalysed by CTP synthase: pyrG (MSTO_10030). Alternatively: ATP + UTP + L-Glutamine + H2O <=> ADP + Orthophosphate + CTP + L-Glutamate (R00573, EC 6.3.4.2). Catalysed by CTP synthase: pyrG.
4) CTP <=> CDP. ATP + CDP <=> ADP + CTP (R00570, EC 2.7.4.6). Catalysed by nucleoside-diphosphate kinase: ndkA.

Adenine ribonucleotide biosynthesis, IMP => ADP,ATP (module M00049, complete in this genome)
1) IMP => N6-(1,2-Dicarboxyethyl)-AMP. GTP + IMP + L-Aspartate <=> GDP + Orthophosphate + N6-(1,2-Dicarboxyethyl)-AMP (R01135, EC 6.3.4.4). Catalysed by adenylosuccinate synthase: purA (MSTO_32900).
2) N6-(1,2-Dicarboxyethyl)-AMP => AMP. N6-(1,2-Dicarboxyethyl)-AMP <=> Fumarate + AMP (R01083, EC 4.3.2.2). Catalysed by adenylosuccinate lyase: purB (MSTO_45980).
3) AMP <=> ADP. ATP + AMP <=> 2 ADP (R00127, EC 2.7.4.3). Catalysed by adenylate kinase: adk (MSTO_28430).
4) ADP <=> ATP. ATP + NDP <=> ADP + Nucleoside triphosphate (R00331, EC 2.7.4.6). Catalysed by nucleoside-diphosphate kinase: ndkA.

Guanine ribonucleotide degradation, GMP => Urate (module M00959, partly present)
1) GMP => Guanosine. Reaction R01227. No gene is listed for this step.
2) Guanosine <=> Guanine. Guanosine + Orthophosphate <=> Guanine + alpha-D-Ribose 1-phosphate (R02147, EC 2.4.2.1). Catalysed by purine-nucleoside phosphorylase: punA (MSTO_26470); purine-nucleoside/S-methyl-5'-thioadenosine phosphorylase / adenosine deaminase: MSTO_02520.
3) Guanine => Xanthine. Guanine + H2O <=> Xanthine + Ammonia (R01676, EC 3.5.4.3). Catalysed by guanine deaminase: MSTO_33750.
4) Xanthine => Urate. Reaction R02103 or R02107. No gene is listed for this step.

Further reactions
  Adenosine => Inosine. Adenosine + H2O <=> Inosine + Ammonia (R01560, EC 3.5.4.4). Catalysed by adenosine deaminase: add (MSTO_26580); purine-nucleoside/S-methyl-5'-thioadenosine phosphorylase / adenosine deaminase: MSTO_02520.
  Inosine <=> Hypoxanthine. Inosine + Orthophosphate <=> Hypoxanthine + alpha-D-Ribose 1-phosphate (R01863, EC 2.4.2.1). Catalysed by purine-nucleoside phosphorylase: punA; purine-nucleoside/S-methyl-5'-thioadenosine phosphorylase / adenosine deaminase: MSTO_02520.
  Adenine <=> AMP. AMP + Diphosphate <=> Adenine + 5-Phospho-alpha-D-ribose 1-diphosphate (R00190, EC 2.4.2.7). Catalysed by adenine phosphoribosyltransferase: apt (MSTO_14200).
  Hypoxanthine => IMP. IMP + Diphosphate <=> Hypoxanthine + 5-Phospho-alpha-D-ribose 1-diphosphate (R01132, EC 2.4.2.8). Catalysed by hypoxanthine phosphoribosyltransferase: hpt (MSTO_44000).
  GMP => IMP. IMP + Ammonia + NADP+ <=> GMP + NADPH + H+ (R01134, EC 1.7.1.7). Catalysed by GMP reductase: MSTO_07490.
  dGTP => Deoxyguanosine. dGTP + H2O <=> Deoxyguanosine + Triphosphate (R01856, EC 3.1.5.1). Catalysed by dGTPase: dgt (MSTO_57880).
  Deoxyguanosine <=> Guanine. Deoxyguanosine + Orthophosphate <=> Guanine + 2-Deoxy-D-ribose 1-phosphate (R01969, EC 2.4.2.1). Catalysed by purine-nucleoside phosphorylase: punA.
  Guanine => GMP. GMP + Diphosphate <=> Guanine + 5-Phospho-alpha-D-ribose 1-diphosphate (R01229, EC 2.4.2.8). Catalysed by hypoxanthine phosphoribosyltransferase: hpt.
  dGMP <=> dGDP. ATP + dGMP <=> ADP + dGDP (R02090, EC 2.7.4.8). Catalysed by guanylate kinase: gmk.
  Uracil => UMP. UMP + Diphosphate <=> Uracil + 5-Phospho-alpha-D-ribose 1-diphosphate (R00966, EC 2.4.2.9). Catalysed by pyrimidine operon attenuation protein / uracil phosphoribosyltransferase: pyrR (MSTO_13180).
  CMP <=> CDP. ATP + CMP <=> ADP + CDP (R00512, EC 2.7.4.25). Catalysed by CMP/dCMP kinase: cmk (MSTO_09850).
  Cytidine => Uridine. Cytidine + H2O <=> Uridine + Ammonia (R01878, EC 3.5.4.5). Catalysed by cytidine deaminase: cdd (MSTO_26600).
  dUMP => dUDP. ATP + dUMP <=> ADP + dUDP (R02098, EC 2.7.4.9). Catalysed by dTMP kinase: tmk.
  dCMP <=> dCDP. ATP + dCMP <=> ADP + dCDP (R01665, EC 2.7.4.25). Catalysed by CMP/dCMP kinase: cmk.
  Deoxycytidine => Deoxyuridine. Deoxycytidine + H2O <=> Deoxyuridine + Ammonia (R02485, EC 3.5.4.5). Catalysed by cytidine deaminase: cdd.
  dCTP => dUTP. dCTP + H2O <=> dUTP + Ammonia (R02325, EC 3.5.4.13). Catalysed by dCTP deaminase: dcd (MSTO_33600).
  Thymidine <=> Thymine. Thymidine + Orthophosphate <=> Thymine + 2-Deoxy-D-ribose 1-phosphate (R01570, EC 2.4.2.4). Catalysed by thymidine phosphorylase: deoA (MSTO_26590).
  dTTP => dTMP. dTTP + H2O <=> dTMP + Diphosphate (R11323, EC 3.6.1.9, 3.6.1.-). Catalysed by nucleoside triphosphate diphosphatase: MSTO_50730; nucleoside triphosphate pyrophosphatase: MSTO_26100.
  Inosine => Hypoxanthine. Inosine + H2O <=> Hypoxanthine + D-Ribose (R01770, EC 3.2.2.1). Catalysed by purine nucleosidase: MSTO_27270.
  Adenosine <=> AMP. ATP + Adenosine <=> ADP + AMP (R00185, EC 2.7.1.20). Catalysed by adenosine kinase: adoK (MSTO_01940).
  Adenosine => Adenine. Adenosine + H2O <=> Adenine + D-Ribose (R01245, EC 3.2.2.1). Catalysed by purine nucleosidase: MSTO_27270.
  Adenosine <=> Adenine. Adenosine + Orthophosphate <=> Adenine + alpha-D-Ribose 1-phosphate (R01561, EC 2.4.2.1). Catalysed by purine-nucleoside phosphorylase: punA; purine-nucleoside/S-methyl-5'-thioadenosine phosphorylase / adenosine deaminase: MSTO_02520.
  Xanthine => Xanthosine 5'-phosphate. Xanthosine 5'-phosphate + Diphosphate <=> Xanthine + 5-Phospho-alpha-D-ribose 1-diphosphate (R02142, EC 2.4.2.8). Catalysed by hypoxanthine phosphoribosyltransferase: hpt.
  Xanthosine => Xanthine. Xanthosine + H2O <=> Xanthine + D-Ribose (R02143, EC 3.2.2.1). Catalysed by purine nucleosidase: MSTO_27270.
  Xanthosine <=> Xanthine. Xanthosine + Orthophosphate <=> Xanthine + alpha-D-Ribose 1-phosphate (R02297, EC 2.4.2.1). Catalysed by purine-nucleoside phosphorylase: punA.
  ATP => AMP. ATP + H2O <=> AMP + Diphosphate (R00087, EC 3.6.1.9). Catalysed by nucleoside triphosphate diphosphatase: MSTO_50730.
  GTP => GMP. GTP + H2O <=> GMP + Diphosphate (R00426, EC 3.6.1.9). Catalysed by nucleoside triphosphate diphosphatase: MSTO_50730.
  UTP => UMP. UTP + H2O <=> UMP + Diphosphate (R00662, EC 3.6.1.9, 3.6.1.-). Catalysed by nucleoside triphosphate diphosphatase: MSTO_50730; nucleoside triphosphate pyrophosphatase: MSTO_26100.
  CTP => CMP. CTP + H2O <=> CMP + Diphosphate (R00515, EC 3.6.1.9, 3.6.1.-). Catalysed by nucleoside triphosphate diphosphatase: MSTO_50730; nucleoside triphosphate pyrophosphatase: MSTO_26100.
  Guanosine => Guanine. Guanosine + H2O <=> Guanine + D-Ribose (R01677, EC 3.2.2.1). Catalysed by purine nucleosidase: MSTO_27270.
  XTP => Xanthosine 5'-phosphate. XTP + H2O <=> Xanthosine 5'-phosphate + Diphosphate (R02720, EC 3.6.1.66). Catalysed by XTP/dITP diphosphohydrolase: MSTO_54610.
  dIDP <=> dITP. ATP + dIDP <=> ADP + dITP (R03530, EC 2.7.4.6). Catalysed by nucleoside-diphosphate kinase: ndkA.
  dITP => 2'-Deoxyinosine 5'-phosphate. dITP + H2O <=> 2'-Deoxyinosine 5'-phosphate + Diphosphate (R03531, EC 3.6.1.66). Catalysed by XTP/dITP diphosphohydrolase: MSTO_54610.
  Deoxyinosine <=> Hypoxanthine. Deoxyinosine + Orthophosphate <=> Hypoxanthine + 2-Deoxy-D-ribose 1-phosphate (R02748, EC 2.4.2.1). Catalysed by purine-nucleoside phosphorylase: punA.
  IDP <=> ITP. ATP + IDP <=> ADP + ITP (R00722, EC 2.7.4.6). Catalysed by nucleoside-diphosphate kinase: ndkA.
  dAMP <=> dADP. ATP + dAMP <=> ADP + dADP (R01547, EC 2.7.4.3). Catalysed by adenylate kinase: adk.
  Deoxyadenosine => Deoxyinosine. Deoxyadenosine + H2O <=> Deoxyinosine + Ammonia (R02556, EC 3.5.4.4). Catalysed by adenosine deaminase: add.
  Deoxyadenosine <=> Adenine. Deoxyadenosine + Orthophosphate <=> Adenine + 2-Deoxy-D-ribose 1-phosphate (R02557, EC 2.4.2.1). Catalysed by purine-nucleoside phosphorylase: punA.

Modules complete in this genome
  Adenine ribonucleotide biosynthesis, IMP => ADP,ATP (M00049)
  Guanine ribonucleotide biosynthesis, IMP => GDP,GTP (M00050)
  Pyrimidine ribonucleotide biosynthesis, UMP => UDP/UTP,CDP/CTP (M00052)
  Deoxyribonucleotide biosynthesis, ADP/GDP/CDP/UDP => dATP/dGTP/dCTP/dUTP (M00053)
  Pyrimidine deoxyribonucleotide biosynthesis, UDP => dTTP (M00938)
